A KEGG organism pathway
Organism: Rhodococcus sp. WMMA185 (Prokaryotes > Bacteria > Actinomycetota > Rhodococcus) (part 3 of 3)
The steps and any description are KEGG's general ones. This genome's genes are matched to them by orthology.

Further reactions
- sn-Glycerol 3-phosphate <=> Glycerone phosphate. sn-Glycerol 3-phosphate + NAD+ <=> Glycerone phosphate + NADH + H+ (R00842, EC 1.1.1.94). Catalysed by glycerol-3-phosphate dehydrogenase (NAD(P)+): BFN03_00165, BFN03_05435.
- sn-Glycerol 3-phosphate <=> Glycerone phosphate. sn-Glycerol 3-phosphate + NADP+ <=> Glycerone phosphate + NADPH + H+ (R00844, EC 1.1.1.94). Catalysed by glycerol-3-phosphate dehydrogenase (NAD(P)+): BFN03_00165, BFN03_05435.
- sn-Glycerol 3-phosphate <=> Glycerone phosphate. sn-Glycerol 3-phosphate + FAD <=> Glycerone phosphate + FADH2 (R00848, EC 1.1.5.3). Catalysed by glycerol-3-phosphate dehydrogenase: BFN03_04240, BFN03_06175.
- sn-Glycerol 3-phosphate <=> 1-Acyl-sn-glycerol 3-phosphate. sn-Glycerol 3-phosphate + Acyl-CoA <=> 1-Acyl-sn-glycerol 3-phosphate + CoA (R00851, EC 2.3.1.15). Catalysed by glycerol-3-phosphate O-acyltransferase: BFN03_01670.
- D-Ribulose 5-phosphate <=> D-Xylulose 5-phosphate (R01529, EC 5.1.3.1). Catalysed by ribulose-phosphate 3-epimerase: BFN03_07380.
- 2-Polyprenyl-6-methoxy-1,4-benzoquinone <=> 2-Polyprenyl-3-methyl-6-methoxy-1,4-benzoquinone. 2-Polyprenyl-6-methoxy-1,4-benzoquinone + S-Adenosyl-L-methionine <=> 2-Polyprenyl-3-methyl-6-methoxy-1,4-benzoquinone + S-Adenosyl-L-homocysteine (R08774). Catalysed by demethylmenaquinone methyltransferase / 2-methoxy-6-polyprenyl-1,4-benzoquinol methylase: BFN03_12395.
- D-Fructose 6-phosphate <=> D-Fructose 1,6-bisphosphate. ATP + D-Fructose 6-phosphate <=> ADP + D-Fructose 1,6-bisphosphate (R00756, EC 2.7.1.11). Catalysed by 6-phosphofructokinase 2: BFN03_07995; ATP-dependent phosphofructokinase / diphosphate-dependent phosphofructokinase: BFN03_05315.
- D-Fructose 1,6-bisphosphate <=> Glycerone phosphate + D-Glyceraldehyde 3-phosphate (R01068, EC 4.1.2.13). Catalysed by fructose-bisphosphate aldolase, class II: BFN03_01340.
- D-Glyceraldehyde 3-phosphate <=> Glycerone phosphate (R01015, EC 5.3.1.1). Catalysed by triosephosphate isomerase (TIM): BFN03_07440.
- D-Glyceraldehyde 3-phosphate <=> 3-Phospho-D-glyceroyl phosphate. D-Glyceraldehyde 3-phosphate + Orthophosphate + NAD+ <=> 3-Phospho-D-glyceroyl phosphate + NADH + H+ (R01061, EC 1.2.1.12). Catalysed by glyceraldehyde 3-phosphate dehydrogenase (phosphorylating): BFN03_07430.
- D-Glyceraldehyde 3-phosphate + D-Fructose 6-phosphate <=> D-Erythrose 4-phosphate + D-Xylulose 5-phosphate. D-Fructose 6-phosphate + D-Glyceraldehyde 3-phosphate <=> D-Erythrose 4-phosphate + D-Xylulose 5-phosphate (R01067, EC 2.2.1.1). Catalysed by transketolase: BFN03_07495.
- D-Glyceraldehyde 3-phosphate + Sedoheptulose 7-phosphate <=> D-Xylulose 5-phosphate + D-Ribose 5-phosphate. Sedoheptulose 7-phosphate + D-Glyceraldehyde 3-phosphate <=> D-Ribose 5-phosphate + D-Xylulose 5-phosphate (R01641, EC 2.2.1.1). Catalysed by transketolase: BFN03_07495.
- D-Ribose 5-phosphate <=> 5-Phospho-alpha-D-ribose 1-diphosphate. ATP + D-Ribose 5-phosphate <=> AMP + 5-Phospho-alpha-D-ribose 1-diphosphate (R01049, EC 2.7.6.1). Catalysed by ribose-phosphate pyrophosphokinase: BFN03_01890.
- D-Ribose 5-phosphate <=> D-Ribulose 5-phosphate (R01056, EC 5.3.1.6). Catalysed by ribose 5-phosphate isomerase B: BFN03_06900, BFN03_10750.
- D-Glyceraldehyde 3-phosphate + Sedoheptulose 7-phosphate <=> D-Erythrose 4-phosphate + D-Fructose 6-phosphate. Sedoheptulose 7-phosphate + D-Glyceraldehyde 3-phosphate <=> D-Erythrose 4-phosphate + D-Fructose 6-phosphate (R08575, EC 2.2.1.2). Catalysed by transaldolase: BFN03_07490.
- D-Fructose 6-phosphate <=> D-Fructose 1,6-bisphosphate. D-Fructose 1,6-bisphosphate + H2O <=> D-Fructose 6-phosphate + Orthophosphate (R00762, EC 3.1.3.11). Catalysed by fructose-1,6-bisphosphatase II: BFN03_02240.
- D-Fructose 6-phosphate <=> D-Fructose 1,6-bisphosphate. Diphosphate + D-Fructose 6-phosphate <=> Orthophosphate + D-Fructose 1,6-bisphosphate (R00764, EC 2.7.1.90). Catalysed by ATP-dependent phosphofructokinase / diphosphate-dependent phosphofructokinase: BFN03_05315.
- 2-Oxoadipate <=> Glutaryl-CoA. 2-Oxoadipate + CoA + NAD+ <=> Glutaryl-CoA + CO2 + NADH + H+ (R01933, EC 1.2.1.-). Catalysed by dihydrolipoyl dehydrogenase: BFN03_13025, BFN03_19060.
- Glutaryl-CoA <=> Crotonoyl-CoA. Glutaryl-CoA + Electron-transferring flavoprotein <=> Crotonoyl-CoA + Reduced electron-transferring flavoprotein + CO2 (R02488, EC 1.3.8.6). Catalysed by glutaryl-CoA dehydrogenase: BFN03_00390.
- Indole <=> L-Tryptophan. L-Serine + Indole <=> L-Tryptophan + H2O (R00674, EC 4.2.1.20). Catalysed by tryptophan synthase alpha chain: BFN03_09150; tryptophan synthase beta chain: BFN03_09155.
- Urea <=> Urea-1-carboxylate. ATP + Urea + HCO3- <=> ADP + Orthophosphate + Urea-1-carboxylate (R00774, EC 6.3.4.6). Catalysed by urea/guanidine carboxylase: BFN03_13005.
- Urea-1-carboxylate <=> CO2. Urea-1-carboxylate + H2O <=> 2 CO2 + 2 Ammonia (R00005, EC 3.5.1.54). Catalysed by allophanate hydrolase: BFN03_13010.
- L-Arginine <=> L-Citrulline. L-Arginine + H2O <=> L-Citrulline + Ammonia (R00552, EC 3.5.3.6). Catalysed by arginine deiminase: BFN03_01695.
- Propanoyl-CoA <=> (S)-Methylmalonyl-CoA. ATP + Propanoyl-CoA + HCO3- <=> ADP + Orthophosphate + (S)-Methylmalonyl-CoA (R01859, EC 6.4.1.3). Catalysed by acetyl-CoA/propionyl-CoA carboxylase carboxyl transferase subunit: BFN03_10200; propionyl-CoA/long-chain acyl-CoA carboxylase carboxyl transferase subunit: BFN03_04380.
- Prephenate <=> 3-(4-Hydroxyphenyl)pyruvate. Prephenate + NAD+ <=> 3-(4-Hydroxyphenyl)pyruvate + CO2 + NADH + H+ (R01728, EC 1.3.1.12). Catalysed by prephenate dehydrogenase: BFN03_16720.
- Isocitrate <=> Oxalosuccinate. Isocitrate + NADP+ <=> Oxalosuccinate + NADPH + H+ (R01899, EC 1.1.1.42). Catalysed by isocitrate dehydrogenase: BFN03_03995.
- Oxalosuccinate <=> 2-Oxoglutarate. Oxalosuccinate <=> 2-Oxoglutarate + CO2 (R00268, EC 1.1.1.42). Catalysed by isocitrate dehydrogenase: BFN03_03995.
- (S)-Malate <=> Oxaloacetate. (S)-Malate + Quinone <=> Oxaloacetate + Hydroquinone (R00361, EC 1.1.5.4). Catalysed by malate dehydrogenase (quinone): BFN03_05895, BFN03_19425.
- (S)-Malate <=> Fumarate. (S)-Malate <=> Fumarate + H2O (R01082, EC 4.2.1.2). Catalysed by fumarate hydratase, class I: BFN03_02420; fumarate hydratase, class II: aspA (BFN03_02235).
- D-Glucose 1-phosphate <=> alpha-D-Glucose 6-phosphate (R00959, EC 5.4.2.2). Catalysed by phosphoglucomutase: BFN03_04925.
- alpha-D-Glucose 6-phosphate <=> beta-D-Glucose 6-phosphate (R02739, EC 5.3.1.9). Catalysed by glucose-6-phosphate isomerase: BFN03_01460.
- beta-D-Glucose 6-phosphate <=> D-Glucono-1,5-lactone 6-phosphate. beta-D-Glucose 6-phosphate + NADP+ <=> D-Glucono-1,5-lactone 6-phosphate + NADPH + H+ (R02736, EC 1.1.1.363, 1.1.1.49). Catalysed by glucose-6-phosphate 1-dehydrogenase: BFN03_07485.
- D-Glucono-1,5-lactone 6-phosphate <=> 6-Phospho-D-gluconate. D-Glucono-1,5-lactone 6-phosphate + H2O <=> 6-Phospho-D-gluconate (R02035, EC 3.1.1.31). Catalysed by 6-phosphogluconolactonase: BFN03_07475.
- 6-Phospho-D-gluconate <=> D-Ribulose 5-phosphate. 6-Phospho-D-gluconate + NADP+ <=> D-Ribulose 5-phosphate + CO2 + NADPH + H+ (R01528, EC 1.1.1.44). Catalysed by 6-phosphogluconate dehydrogenase: BFN03_07785, BFN03_17970.
- 6-Phospho-D-gluconate <=> D-Ribulose 5-phosphate. 6-Phospho-D-gluconate + NAD+ <=> D-Ribulose 5-phosphate + CO2 + NADH + H+ (R10221, EC 1.1.1.343). Catalysed by 6-phosphogluconate dehydrogenase: BFN03_07785, BFN03_17970.
- beta-D-Glucose 6-phosphate <=> D-Glucono-1,5-lactone 6-phosphate. beta-D-Glucose 6-phosphate + NAD+ <=> D-Glucono-1,5-lactone 6-phosphate + NADH + H+ (R10907, EC 1.1.1.363). Catalysed by glucose-6-phosphate 1-dehydrogenase: BFN03_07485.
- alpha-D-Glucose 6-phosphate <=> beta-D-Fructose 6-phosphate (R02740, EC 5.3.1.9). Catalysed by glucose-6-phosphate isomerase: BFN03_01460.
- alpha-D-Glucose 6-phosphate <=> D-Fructose 6-phosphate (R13199, EC 5.3.1.9). Catalysed by glucose-6-phosphate isomerase: BFN03_01460.
- D-Glucose 1-phosphate <=> D-Glucose 6-phosphate (R08639, EC 5.4.2.2). Catalysed by phosphoglucomutase: BFN03_04925.
- D-Glucose 6-phosphate <=> D-Glucose. ATP + D-Glucose <=> ADP + D-Glucose 6-phosphate (R00299, EC 2.7.1.2). Catalysed by glucokinase: BFN03_09645.
- D-Gluconic acid <=> 6-Phospho-D-gluconate. ATP + D-Gluconic acid <=> ADP + 6-Phospho-D-gluconate (R01737, EC 2.7.1.12). Catalysed by gluconokinase: BFN03_00230.
- D-Glucose 6-phosphate <=> D-Fructose 6-phosphate (R00771, EC 5.3.1.9). Catalysed by glucose-6-phosphate isomerase: BFN03_01460.
- D-Glucose 6-phosphate <=> 1D-myo-Inositol 3-phosphate (R07324, EC 5.5.1.4). Catalysed by myo-inositol-1-phosphate synthase: BFN03_18785.
- 1D-myo-Inositol 3-phosphate <=> myo-Inositol. 1D-myo-Inositol 3-phosphate + H2O <=> myo-Inositol + Orthophosphate (R01187, EC 3.1.3.25). Catalysed by myo-inositol-1(or 4)-monophosphatase: BFN03_09195.
- myo-Inositol <=> 2,4,6/3,5-Pentahydroxycyclohexanone. myo-Inositol + NAD+ <=> 2,4,6/3,5-Pentahydroxycyclohexanone + NADH + H+ (R01183, EC 1.1.1.18). Catalysed by myo-inositol 2-dehydrogenase / D-chiro-inositol 1-dehydrogenase: BFN03_04085.
- Starch <=> D-Glucose 1-phosphate. Starch + Orthophosphate <=> Amylose + D-Glucose 1-phosphate (R02111, EC 2.4.1.1). Catalysed by glycogen phosphorylase: BFN03_11055.
- alpha,alpha-Trehalose <=> D-Glucose. alpha,alpha-Trehalose + H2O <=> 2 D-Glucose (R00010, EC 3.2.1.28). Catalysed by alpha,alpha-trehalase: BFN03_10450.
- alpha,alpha-Trehalose <=> D-Glucose. alpha,alpha-Trehalose + Orthophosphate <=> D-Glucose + beta-D-Glucose 1-phosphate (R02727, EC 2.4.1.64). Catalysed by alpha,alpha-trehalose phosphorylase: BFN03_01115.
- L-Homoserine <=> O-Succinyl-L-homoserine. Succinyl-CoA + L-Homoserine <=> CoA + O-Succinyl-L-homoserine (R01777, EC 2.3.1.46). Catalysed by homoserine O-acetyltransferase/O-succinyltransferase: BFN03_03985.
- O-Succinyl-L-homoserine <=> Succinate + L-Cystathionine. O-Succinyl-L-homoserine + L-Cysteine <=> L-Cystathionine + Succinate (R03260, EC 2.5.1.48). Catalysed by cystathionine gamma-synthase: BFN03_02105.
- Succinate <=> Succinyl-CoA. ATP + Succinate + CoA <=> ADP + Orthophosphate + Succinyl-CoA (R00405, EC 6.2.1.5). Catalysed by succinyl-CoA synthetase alpha subunit: BFN03_01490; succinyl-CoA synthetase beta subunit: BFN03_01485.
- Succinate <=> Fumarate. Quinone + Succinate <=> Hydroquinone + Fumarate (R02164, EC 1.3.5.1). Catalysed by succinate dehydrogenase flavoprotein subunit: BFN03_04100, BFN03_09320; succinate dehydrogenase iron-sulfur subunit: BFN03_04095, BFN03_09315; succinate dehydrogenase cytochrome b subunit: BFN03_04110; succinate dehydrogenase membrane anchor subunit: BFN03_04105.
- L-Threonine <=> 2-Oxobutanoate. L-Threonine <=> 2-Oxobutanoate + Ammonia (R00996, EC 4.3.1.19). Catalysed by threonine dehydratase: BFN03_02110, BFN03_09395.
- Aminofructose 6-phosphate <=> Iminoerythrose 4-phosphate. Aminofructose 6-phosphate + D-Ribose 5-phosphate <=> Iminoerythrose 4-phosphate + Sedoheptulose 7-phosphate (R06590, EC 2.2.1.1). Catalysed by transketolase: BFN03_07495.
- IMP <=> 1-(5'-Phosphoribosyl)-5-formamido-4-imidazolecarboxamide. IMP + H2O <=> 1-(5'-Phosphoribosyl)-5-formamido-4-imidazolecarboxamide (R01127, EC 3.5.4.10). Catalysed by phosphoribosylaminoimidazolecarboxamide formyltransferase / IMP cyclohydrolase: BFN03_01515.
- IMP <=> Xanthosine 5'-phosphate. IMP + NAD+ + H2O <=> Xanthosine 5'-phosphate + NADH + H+ (R01130, EC 1.1.1.205). Catalysed by IMP dehydrogenase: BFN03_03790, BFN03_03795.
- Xanthosine 5'-phosphate <=> Xanthine. Xanthosine 5'-phosphate + Diphosphate <=> Xanthine + 5-Phospho-alpha-D-ribose 1-diphosphate (R02142, EC 2.4.2.8). Catalysed by hypoxanthine phosphoribosyltransferase: BFN03_15690.
- Xanthosine 5'-phosphate <=> Xanthosine. Xanthosine 5'-phosphate + H2O <=> Xanthosine + Orthophosphate (R02719, EC 3.1.3.5). Catalysed by 5'-nucleotidase: BFN03_13400.
- Xanthosine <=> Xanthine. Xanthosine + H2O <=> Xanthine + D-Ribose (R02143, EC 3.2.2.1). Catalysed by purine nucleosidase: BFN03_07735.
- Xanthosine <=> Xanthine. Xanthosine + Orthophosphate <=> Xanthine + alpha-D-Ribose 1-phosphate (R02297, EC 2.4.2.1). Catalysed by purine-nucleoside phosphorylase: BFN03_04200.
- L-Asparagine <=> L-Aspartate. L-Asparagine + H2O <=> L-Aspartate + Ammonia (R00485, EC 3.5.1.1). Catalysed by L-asparaginase: BFN03_14925.
- Sulfate <=> Adenylyl sulfate. ATP + Sulfate <=> Diphosphate + Adenylyl sulfate (R00529, EC 2.7.7.4). Catalysed by bifunctional enzyme CysN/CysC: BFN03_11395; sulfate adenylyltransferase subunit 1: BFN03_10395; sulfate adenylyltransferase subunit 2: BFN03_10390, BFN03_11400.
- L-Asparagine <=> L-Aspartate. ATP + L-Aspartate + L-Glutamine + H2O <=> AMP + Diphosphate + L-Asparagine + L-Glutamate (R00578, EC 6.3.5.4). Catalysed by asparagine synthase (glutamine-hydrolysing): BFN03_09895, BFN03_13765, BFN03_13770.
- Ethanol <=> Acetaldehyde. Ethanol + NADP+ <=> Acetaldehyde + NADPH + H+ (R00746, EC 1.1.1.2). Catalysed by alcohol dehydrogenase (NADP+): BFN03_12935.
- Ethanol <=> Acetaldehyde. Ethanol + NAD+ <=> Acetaldehyde + NADH + H+ (R00754, EC 1.1.1.1). Catalysed by S-(hydroxymethyl)glutathione dehydrogenase / alcohol dehydrogenase: BFN03_10215; alcohol dehydrogenase, propanol-preferring: BFN03_13080.
- 5-Phosphoribosylamine <=> 5-Phospho-alpha-D-ribose 1-diphosphate. 5-Phosphoribosylamine + Diphosphate + L-Glutamate <=> L-Glutamine + 5-Phospho-alpha-D-ribose 1-diphosphate + H2O (R01072, EC 2.4.2.14). Catalysed by amidophosphoribosyltransferase: BFN03_14290.
- L-Leucine <=> 4-Methyl-2-oxopentanoate. L-Leucine + 2-Oxoglutarate <=> 4-Methyl-2-oxopentanoate + L-Glutamate (R01090, EC 2.6.1.42). Catalysed by branched-chain amino acid aminotransferase: BFN03_09935.
- Butanoyl-CoA <=> Crotonoyl-CoA. Butanoyl-CoA + FAD <=> FADH2 + Crotonoyl-CoA (R01175, EC 1.3.8.7). Catalysed by acyl-CoA dehydrogenase: BFN03_04855, BFN03_05945, BFN03_11340, BFN03_12155, BFN03_19630.
- alpha-D-Glucose <=> beta-D-Glucose (R01602, EC 5.1.3.3). Catalysed by aldose 1-epimerase: BFN03_13810.
- beta-D-Glucose <=> beta-D-Glucose 6-phosphate. ATP + beta-D-Glucose <=> ADP + beta-D-Glucose 6-phosphate (R01600, EC 2.7.1.2). Catalysed by glucokinase: BFN03_09645.
- beta-D-Glucose <=> beta-D-Glucose 6-phosphate. Polyphosphate + beta-D-Glucose <=> Polyphosphate + beta-D-Glucose 6-phosphate (R02187, EC 2.7.1.63). Catalysed by polyphosphate glucokinase: BFN03_06480.
- Apo-[acyl-carrier protein] <=> Acyl-carrier protein. CoA + Apo-[acyl-carrier protein] <=> Adenosine 3',5'-bisphosphate + Acyl-carrier protein (R01625, EC 2.7.8.7). Catalysed by holo-[acyl-carrier protein] synthase: BFN03_10955.
- alpha-D-Glucose <=> alpha-D-Glucose 6-phosphate. ATP + alpha-D-Glucose <=> ADP + alpha-D-Glucose 6-phosphate (R01786, EC 2.7.1.2). Catalysed by glucokinase: BFN03_09645.
- alpha-D-Glucose <=> alpha-D-Glucose 6-phosphate. Polyphosphate + alpha-D-Glucose <=> Polyphosphate + alpha-D-Glucose 6-phosphate (R02189, EC 2.7.1.63). Catalysed by polyphosphate glucokinase: BFN03_06480.
- N-Acetylornithine <=> N-Acetyl-L-glutamate 5-semialdehyde. N-Acetylornithine + 2-Oxoglutarate <=> N-Acetyl-L-glutamate 5-semialdehyde + L-Glutamate (R02283, EC 2.6.1.11). Catalysed by acetylornithine/N-succinyldiaminopimelate aminotransferase: BFN03_08845.
- Prunasin <=> Mandelonitrile. Prunasin + H2O <=> Mandelonitrile + D-Glucose (R02558, EC 3.2.1.21). Catalysed by beta-glucosidase: BFN03_12495; beta-glucosidase: BFN03_15560.
- Long-chain alcohol <=> Wax ester. Long-chain acyl-CoA + Long-chain alcohol <=> CoA + Wax ester (R13459, EC 2.3.1.75). Catalysed by wax synthase / diacylglycerol O-acyltransferase: BFN03_01075, BFN03_01675, BFN03_04565, BFN03_06595, BFN03_07950, BFN03_07960, BFN03_11695.
- (R,R)-Butane-2,3-diol <=> (R)-Acetoin. (R,R)-Butane-2,3-diol + NAD+ <=> (R)-Acetoin + NADH + H+ (R02946, EC 1.1.1.4). Catalysed by (R,R)-butanediol dehydrogenase / meso-butanediol dehydrogenase / diacetyl reductase: BFN03_07610.
- Prunasin <=> Amygdalin. Prunasin + D-Glucose <=> Amygdalin + H2O (R02985, EC 3.2.1.21). Catalysed by beta-glucosidase: BFN03_12495; beta-glucosidase: BFN03_15560.
- (S)-3-Hydroxybutanoyl-CoA <=> Crotonoyl-CoA. (S)-3-Hydroxybutanoyl-CoA <=> Crotonoyl-CoA + H2O (R03026, EC 4.2.1.150, 4.2.1.17). Catalysed by enoyl-CoA hydratase: BFN03_05195, BFN03_11435, BFN03_17005; short-chain-enoyl-CoA hydratase: BFN03_03035, BFN03_07135.
- (S)-2-Methylbutanoyl-CoA <=> 2-Methylbut-2-enoyl-CoA. (S)-2-Methylbutanoyl-CoA + Acceptor <=> 2-Methylbut-2-enoyl-CoA + Reduced acceptor (R03172, EC 1.3.8.5, 1.3.8.7). Catalysed by acyl-CoA dehydrogenase: BFN03_04855, BFN03_05945, BFN03_11340, BFN03_12155, BFN03_19630; short-chain 2-methylacyl-CoA dehydrogenase: BFN03_03355.
- Links (S)-2-Methylbutanoyl-CoA and CoA. (S)-2-Methylbutanoyl-CoA + Enzyme N6-(dihydrolipoyl)lysine <=> CoA + [Dihydrolipoyllysine-residue (2-methylpropanoyl)transferase] S-(2-methylbutanoyl)dihydrolipoyllysine (R03174, EC 2.3.1.168). Catalysed by 2-oxoisovalerate dehydrogenase E2 component (dihydrolipoyl transacylase): BFN03_11590, BFN03_19055.
- 5'-Phosphoribosylglycinamide <=> 5'-Phosphoribosyl-N-formylglycinamide. 10-Formyltetrahydrofolate + 5'-Phosphoribosylglycinamide <=> Tetrahydrofolate + 5'-Phosphoribosyl-N-formylglycinamide (R04325, EC 2.1.2.2). Catalysed by phosphoribosylglycinamide formyltransferase 1: BFN03_01510.
- 5'-Phosphoribosyl-N-formylglycinamide <=> 2-(Formamido)-N1-(5'-phosphoribosyl)acetamidine. ATP + 5'-Phosphoribosyl-N-formylglycinamide + L-Glutamine + H2O <=> ADP + Orthophosphate + 2-(Formamido)-N1-(5'-phosphoribosyl)acetamidine + L-Glutamate (R04463, EC 6.3.5.3). Catalysed by phosphoribosylformylglycinamidine synthase subunit PurS: BFN03_14340; phosphoribosylformylglycinamidine synthase subunit PurQ / glutaminase: BFN03_14335.
- 2-(Formamido)-N1-(5'-phosphoribosyl)acetamidine <=> Aminoimidazole ribotide. ATP + 2-(Formamido)-N1-(5'-phosphoribosyl)acetamidine <=> ADP + Orthophosphate + Aminoimidazole ribotide (R04208, EC 6.3.3.1). Catalysed by phosphoribosylformylglycinamidine cyclo-ligase: BFN03_14285.
- Aminoimidazole ribotide <=> 5-Carboxyamino-1-(5-phospho-D-ribosyl)imidazole. ATP + Aminoimidazole ribotide + HCO3- <=> ADP + Orthophosphate + 5-Carboxyamino-1-(5-phospho-D-ribosyl)imidazole (R07404, EC 6.3.4.18). Catalysed by 5-(carboxyamino)imidazole ribonucleotide synthase: BFN03_04415.
- 5-Carboxyamino-1-(5-phospho-D-ribosyl)imidazole <=> 1-(5-Phospho-D-ribosyl)-5-amino-4-imidazolecarboxylate (R07405, EC 5.4.99.18). Catalysed by 5-(carboxyamino)imidazole ribonucleotide mutase: BFN03_04420.
- 1-(5-Phospho-D-ribosyl)-5-amino-4-imidazolecarboxylate <=> 1-(5'-Phosphoribosyl)-5-amino-4-(N-succinocarboxamide)-imidazole. ATP + 1-(5-Phospho-D-ribosyl)-5-amino-4-imidazolecarboxylate + L-Aspartate <=> ADP + Orthophosphate + 1-(5'-Phosphoribosyl)-5-amino-4-(N-succinocarboxamide)-imidazole (R04591, EC 6.3.2.6). Catalysed by phosphoribosylaminoimidazole-succinocarboxamide synthase: BFN03_14385.
- 1-(5'-Phosphoribosyl)-5-amino-4-(N-succinocarboxamide)-imidazole <=> 1-(5'-Phosphoribosyl)-5-amino-4-imidazolecarboxamide. 1-(5'-Phosphoribosyl)-5-amino-4-(N-succinocarboxamide)-imidazole <=> Fumarate + 1-(5'-Phosphoribosyl)-5-amino-4-imidazolecarboxamide (R04559, EC 4.3.2.2). Catalysed by adenylosuccinate lyase: BFN03_14445.
- 1-(5'-Phosphoribosyl)-5-amino-4-imidazolecarboxamide <=> 1-(5'-Phosphoribosyl)-5-formamido-4-imidazolecarboxamide. 10-Formyltetrahydrofolate + 1-(5'-Phosphoribosyl)-5-amino-4-imidazolecarboxamide <=> Tetrahydrofolate + 1-(5'-Phosphoribosyl)-5-formamido-4-imidazolecarboxamide (R04560, EC 2.1.2.3). Catalysed by phosphoribosylaminoimidazolecarboxamide formyltransferase / IMP cyclohydrolase: BFN03_01515.
- (2S,3S)-3-Hydroxy-2-methylbutanoyl-CoA <=> 2-Methylbut-2-enoyl-CoA. (2S,3S)-3-Hydroxy-2-methylbutanoyl-CoA <=> 2-Methylbut-2-enoyl-CoA + H2O (R04204, EC 4.2.1.17). Catalysed by enoyl-CoA hydratase: BFN03_05195, BFN03_11435, BFN03_17005.
- 2-Octaprenyl-6-methoxy-1,4-benzoquinone <=> 2-Octaprenyl-3-methyl-6-methoxy-1,4-benzoquinone. 2-Octaprenyl-6-methoxy-1,4-benzoquinone + S-Adenosyl-L-methionine <=> 2-Octaprenyl-3-methyl-6-methoxy-1,4-benzoquinone + S-Adenosyl-L-homocysteine (R04990). Catalysed by demethylmenaquinone methyltransferase / 2-methoxy-6-polyprenyl-1,4-benzoquinol methylase: BFN03_12395.
- 2-Octaprenyl-3-methyl-5-hydroxy-6-methoxy-1,4-benzoquinone <=> Ubiquinone-8. 2-Octaprenyl-3-methyl-5-hydroxy-6-methoxy-1,4-benzoquinone + S-Adenosyl-L-methionine <=> Ubiquinone-8 + S-Adenosyl-L-homocysteine (R05614, EC 2.1.1.64). Catalysed by 2-polyprenyl-6-hydroxyphenyl methylase / 3-demethylubiquinone-9 3-methyltransferase: BFN03_00525.
- dTDP-6-deoxy-beta-L-talose <=> dTDP-L-rhamnose (R10279, EC 5.1.3.25). Catalysed by dTDP-L-rhamnose 4-epimerase: BFN03_16335.
- meso-2,3-Butanediol <=> (S)-Acetoin. meso-2,3-Butanediol + NAD+ <=> (S)-Acetoin + NADH + H+ (R10504, EC 1.1.1.-). Catalysed by (R,R)-butanediol dehydrogenase / meso-butanediol dehydrogenase / diacetyl reductase: BFN03_07610.
- Very-long-chain acyl-CoA <=> Very-long-chain alpha-carboxyacyl-CoA. ATP + Very-long-chain acyl-CoA + HCO3- <=> ADP + Orthophosphate + Very-long-chain alpha-carboxyacyl-CoA (R13256, EC 6.4.1.-). Catalysed by long-chain acyl-CoA carboxylase carboxyl transferase subunit: BFN03_17075; propionyl-CoA/long-chain acyl-CoA carboxylase carboxyl transferase subunit: BFN03_04380.
- Bilirubin <=> Biliverdin. Bilirubin + Oxidised coenzyme F420-(gamma-Glu)n <=> Biliverdin + Reduced coenzyme F420-(gamma-Glu)n (R12481, EC 1.3.98.-). Catalysed by F420H(2)-dependent biliverdin reductase: BFN03_08270.
- Links Very-long-chain (3R)-3-hydroxyacyl-[acyl-carrier protein] and Very-long-chain 3-oxoacyl-[acyl-carrier protein]. Very-long-chain (3R)-3-hydroxyacyl-[acyl-carrier protein] + NADP+ <=> Very-long-chain 3-oxoacyl-[acyl-carrier protein] + NADPH + H+ (R13263, EC 1.1.1.-). Catalysed by meromycolic acid 3-oxoacyl-[acyl-carrier protein] reductase: BFN03_07660.
- Links Very-long-chain acyl-[acyl-carrier protein] and Very-long-chain trans-2-enoyl-[acyl-carrier protein]. Very-long-chain acyl-[acyl-carrier protein] + NAD+ <=> Very-long-chain trans-2-enoyl-[acyl-carrier protein] + NADH + H+ (R13265, EC 1.3.1.118). Catalysed by meromycolic acid enoyl-[acyl-carrier protein] reductase: BFN03_07665.
- Meromycolic acid <=> Meromycoloyl-[acp Pks13]. ATP + Meromycolic acid + Acyl-carrier protein <=> AMP + Diphosphate + Meromycoloyl-[acp Pks13] (R13274, EC 6.2.1.-). Catalysed by fatty acyl-AMP ligase FadD32: BFN03_17085.
- Trehalose mycolic-beta-ketoester <=> Trehalose monomycolate. Trehalose monomycolate + NADP+ <=> Trehalose mycolic-beta-ketoester + NADPH + H+ (R13276). Catalysed by mycolic acid reductase: BFN03_10870.
- Trehalose monomycolate <=> Trehalose dimycolate + alpha,alpha-Trehalose. 2 Trehalose monomycolate <=> alpha,alpha-Trehalose + Trehalose dimycolate (R13277, EC 2.3.1.122). Catalysed by diacylglycerol O-acyltransferase / trehalose O-mycolyltransferase / mycolyltransferase Ag85: BFN03_08150, BFN03_13040, BFN03_13045, BFN03_13050, BFN03_13055, BFN03_13345, BFN03_17110, BFN03_17115, BFN03_18585.
- UDP-glucose <=> D-Glucose 1-phosphate. UTP + D-Glucose 1-phosphate <=> Diphosphate + UDP-glucose (R00289, EC 2.7.7.9). Catalysed by UTP--glucose-1-phosphate uridylyltransferase: BFN03_01615.
- UDP-glucose <=> Amylose. UDP-glucose + Amylose <=> UDP + Amylose (R00292, EC 2.4.1.11). Catalysed by glycogen synthase: BFN03_05220.
- D-Fructose <=> D-Fructose 6-phosphate. ATP + D-Fructose <=> ADP + D-Fructose 6-phosphate (R00760, EC 2.7.1.4). Catalysed by fructokinase: BFN03_19340.
- Sucrose <=> D-Fructose. Sucrose + H2O <=> D-Fructose + D-Glucose (R00801, EC 3.2.1.20). Catalysed by alpha-glucosidase: BFN03_10790.
- UDP-glucose <=> alpha,alpha'-Trehalose 6-phosphate. UDP-glucose + alpha-D-Glucose 6-phosphate <=> UDP + alpha,alpha'-Trehalose 6-phosphate (R02737, EC 2.4.1.15). Catalysed by trehalose 6-phosphate synthase: BFN03_14590.
- (S)-3-Methyl-2-oxopentanoic acid + Enzyme N6-(lipoyl)lysine <=> [Dihydrolipoyllysine-residue (2-methylpropanoyl)transferase] S-(2-methylbutanoyl)dihydrolipoyllysine + CO2 (R04225, EC 1.2.4.4). Catalysed by 2-oxoisovalerate dehydrogenase E1 component subunit alpha: BFN03_11580, BFN03_19045; 2-oxoisovalerate dehydrogenase E1 component subunit beta: BFN03_11585, BFN03_19050; 2-oxoisovalerate dehydrogenase E1 component: BFN03_14865.
- Prephytoene diphosphate <=> all-trans-Phytoene + Diphosphate (R07270, EC 2.5.1.32). Catalysed by 15-cis-phytoene synthase: BFN03_09610.
- Enzyme N6-(dihydrolipoyl)lysine + NAD+ <=> Enzyme N6-(lipoyl)lysine + NADH + H+ (R07618, EC 1.8.1.4). Catalysed by dihydrolipoyl dehydrogenase: BFN03_13025, BFN03_19060.
- Long-chain acyl-[acyl-carrier protein] + NAD+ <=> Long-chain trans-2-enoyl-[acyl-carrier protein] + NADH + H+ (R13261, EC 1.3.1.118). Catalysed by meromycolic acid enoyl-[acyl-carrier protein] reductase: BFN03_07665.

Other genes on the map
- BFN03_19375: nitric oxide synthase oxygenase [K00491; EC 1.14.14.47]
- BFN03_14560: L-lysine 6-monooxygenase [K10531; EC 1.14.13.195, 1.14.13.196]
- BFN03_00840: 3-oxoacyl-ACP synthase [K11608; EC 2.3.1.301]
- BFN03_17080: polyketide synthase [K12437]

Name of this pathway: Biosynthesis of secondary metabolites - Rhodococcus sp. WMMA185
KEGG pathway rhw01110

Modules complete in this genome
- Valine/isoleucine biosynthesis, pyruvate => valine / 2-oxobutanoate => isoleucine (M00019)
- Histidine biosynthesis, PRPP => histidine (M00026)
- Pantothenate biosynthesis, valine/L-aspartate => pantothenate (M00119)
- Lycopene biosynthesis, geranylgeranyl-PP => lycopene (M00097)
- Leucine biosynthesis, 2-oxoisovalerate => 2-oxoisocaproate (M00432)
- Siroheme biosynthesis, glutamyl-tRNA => siroheme (M00846)
- dTDP-L-Rha biosynthesis, Glc-1P => dTDP-L-Rha (M00793)
- Ornithine-ammonia cycle (M00978)

Related pathways
- Glycolysis / Gluconeogenesis; Citrate cycle (TCA cycle); Pentose phosphate pathway; Cutin, suberine and wax biosynthesis; Mycolic acid biosynthesis; Ubiquinone and other terpenoid-quinone biosynthesis; Arginine biosynthesis; Purine metabolism; Alanine, aspartate and glutamate metabolism; Glycine, serine and threonine metabolism; Monobactam biosynthesis; Cysteine and methionine metabolism; Valine, leucine and isoleucine degradation; Valine, leucine and isoleucine biosynthesis; Lysine biosynthesis; Histidine metabolism; Tryptophan metabolism; Phenylalanine, tyrosine and tryptophan biosynthesis; Novobiocin biosynthesis; Cyanoamino acid metabolism; Starch and sucrose metabolism; Streptomycin biosynthesis; Polyketide sugar unit biosynthesis; Acarbose and validamycin biosynthesis; Glycerolipid metabolism; Glycerophospholipid metabolism; alpha-Linolenic acid metabolism; Glyoxylate and dicarboxylate metabolism; Butanoate metabolism; Riboflavin metabolism; Pantothenate and CoA biosynthesis; Porphyrin metabolism; Terpenoid backbone biosynthesis; Carotenoid biosynthesis; Biosynthesis of various plant secondary metabolites
